Cardiolipin Biosynthesis CL(20:2(11Z,14Z)/16:1(9Z)/18:1(9Z)/22:5(7Z,10Z,13Z,16Z,19Z)) (SMP0661407)

Organism: Rattus norvegicus
Category: Metabolite Pathway / Metabolic
Propagated by homology from SMP

Summary
Cardiolipin (CL) is an important component of the inner mitochondrial membrane where it constitutes about 20% of the total lipid composition. It is essential for the optimal function of numerous enzymes that are involved in mitochondrial energy metabolism (Wikipedia). Cardiolipin biosynthesis occurs mainly in the mitochondria, but there also exists an alternative synthesis route for CDP-diacylglycerol that takes place in the endoplasmic reticulum. This second route may supplement this pathway. All membrane-localized enzymes are coloured dark green in the image. First, dihydroxyacetone phosphate (or glycerone phosphate) from glycolysis is used by the cytosolic enzyme glycerol-3-phosphate dehydrogenase [NAD(+)] to synthesize sn-glycerol 3-phosphate. Second, the mitochondrial outer membrane enzyme glycerol-3-phosphate acyltransferase esterifies an acyl-group to the sn-1 position of sn-glycerol 3-phosphate to form 1-acyl-sn-glycerol 3-phosphate (lysophosphatidic acid or LPA). Third, the enzyme 1-acyl-sn-glycerol-3-phosphate acyltransferase converts LPA into phosphatidic acid (PA or 1,2-diacyl-sn-glycerol 3-phosphate) by esterifying an acyl-group to the sn-2 position of the glycerol backbone. PA is then transferred to the inner mitochondrial membrane to continue cardiolipin synthesis. Fourth, magnesium-dependent phosphatidate cytidylyltransferase catalyzes the conversion of PA into CDP-diacylglycerol. Fifth, CDP-diacylglycerol--glycerol-3-phosphate 3-phosphatidyltransferase synthesizes phosphatidylglycerophosphate (PGP). Sixth, phosphatidylglycerophosphatase and protein-tyrosine phosphatase dephosphorylates PGP to form phosphatidylglycerol (PG). Last, cardiolipin synthase catalyzes the synthesis of cardiolipin by transferring a phosphatidyl group from a second CDP-diacylglycerol to PG. It requires a divalent metal cation cofactor.

References
PMID 15057822, PMID 22673903, PMID 15489334, PMID 15632090